De Novo Triacylglycerol Biosynthesis TG(20:3(8Z,11Z,14Z)/22:5(7Z,10Z,13Z,16Z,19Z)/24:0) (SMP0092053, PW093074)

Organism: Rattus norvegicus
Category: Metabolic

Description:
A triglyceride (TG, triacylglycerol, TAG, or triacylglyceride) is an ester derived from glycerol and three fatty acids. Triglycerides are the main constituents of body fat in humans and other animals, as well as vegetable fat. They are also present in the blood to enable the bidirectional transference of adipose fat and blood glucose from the liver, and are a major component of human skin oils (Wikipedia). De novo biosynthesis of triglycerides is also known as the phosphatidic acid pathway, and it is mainly associated with the liver and adipose tissue. All membrane-localized enzymes are coloured dark green in the image. First, dihydroxyacetone phosphate (or glycerone phosphate) from glycolysis is used by the cytosolic enzyme glycerol-3-phosphate dehydrogenase [NAD(+)] to synthesize sn-glycerol 3-phosphate. Second, the mitochondrial outer membrane enzyme glycerol-3-phosphate acyltransferase esterifies an acyl-group to the sn-1 position of sn-glycerol 3-phosphate to form 1-acyl-sn-glycerol 3-phosphate (lysophosphatidic acid or LPA). The next three steps are localized to the endoplasmic reticulum membrane. The enzyme 1-acyl-sn-glycerol-3-phosphate acyltransferase converts LPA into phosphatidic acid (1,2-diacyl-sn-glycerol 3-phosphate) by esterifying an acyl-group to the sn-2 position of the glycerol backbone. Next, magnesium-dependent phosphatidate phosphatase catalyzes the conversion of phosphatidic acid into diacylglycerol. Last, the enzyme diacylglycerol O-acyltransferase synthesizes triacylglycerol from diacylglycerol and a fatty acyl-CoA.

Reactions and transport:
1. NADH + Dihydroxyacetone phosphate + Hydrogen Ion => NAD + Glycerol 3-phosphate; catalysed by Glycerol-3-phosphate dehydrogenase [NAD(+)], cytoplasmic (Gpd1l)
2. Dihomo-gamma-Linolenoyl-CoA + Glycerol 3-phosphate => Coenzyme A + LPA(20:3(8Z,11Z,14Z)/0:0); catalysed by Glycerol-3-phosphate acyltransferase 2, mitochondrial (Gpat2)
3. Transport: LPA(20:3(8Z,11Z,14Z)/0:0) [Mitochondrial Outer Membrane] => LPA(20:3(8Z,11Z,14Z)/0:0) [Endoplasmic Reticulum Membrane]
4. Clupanodonoyl-CoA + LPA(20:3(8Z,11Z,14Z)/0:0) => Coenzyme A + PA(20:3(8Z,11Z,14Z)/22:5(7Z,10Z,13Z,16Z,19Z)); catalysed by 1-acylglycerol-3-phosphate O-acyltransferase 1
5. Water + PA(20:3(8Z,11Z,14Z)/22:5(7Z,10Z,13Z,16Z,19Z)) => Phosphate + DG(20:3(8Z,11Z,14Z)/22:5(7Z,10Z,13Z,16Z,19Z)/0:0); catalysed by Lipin 2
6. Tetracosanoyl-CoA + DG(20:3(8Z,11Z,14Z)/22:5(7Z,10Z,13Z,16Z,19Z)/0:0) => Coenzyme A + TG(20:3(8Z,11Z,14Z)/22:5(7Z,10Z,13Z,16Z,19Z)/24:0); catalysed by Diacylglycerol O-acyltransferase (Dgat1)

Linked pathways:
Glycolysis via Dihydroxyacetone phosphate

Proteins:
Glycerol-3-phosphate dehydrogenase [NAD(+)] (Gpd1l, D3ZAP9); Glycerol-3-phosphate acyltransferase 2, mitochondrial (Gpat2, D3ZI76); 1-acylglycerol-3-phosphate O-acyltransferase 1; Lipin 2; Diacylglycerol O-acyltransferase 1 (Dgat1, Q9ERM3)

Metabolites:
Clupanodonoyl-CoA; Coenzyme A; DG(20:3(8Z,11Z,14Z)/22:5(7Z,10Z,13Z,16Z,19Z)/0:0); Dihomo-gamma-Linolenoyl-CoA; Dihydroxyacetone phosphate; Glycerol 3-phosphate; Hydrogen Ion; LPA(20:3(8Z,11Z,14Z)/0:0); NAD; NADH; PA(20:3(8Z,11Z,14Z)/22:5(7Z,10Z,13Z,16Z,19Z)); Phosphate; TG(20:3(8Z,11Z,14Z)/22:5(7Z,10Z,13Z,16Z,19Z)/24:0); Tetracosanoyl-CoA; Water